Organism: Bos taurus
Category: Metabolite Pathway / Metabolic
Propagated by homology from SMP0020700

## Summary
A triglyceride (TG, triacylglycerol, TAG, or triacylglyceride) is an ester derived from glycerol and three fatty acids. Triglycerides are the main constituents of body fat in humans and other animals, as well as vegetable fat. They are also present in the blood to enable the bidirectional transference of adipose fat and blood glucose from the liver, and are a major component of human skin oils. (Wikipedia) De novo biosynthesis of triglycerides is also known as the phosphatidic acid pathway, and it is mainly associated with the liver and adipose tissue. All membrane-localized enzymes are coloured dark green in the image. First, dihydroxyacetone phosphate (or glycerone phosphate) from glycolysis is used by the cytosolic enzyme glycerol-3-phosphate dehydrogenase [NAD(+)] to synthesize sn-glycerol 3-phosphate. Second, the mitochondrial outer membrane enzyme glycerol-3-phosphate acyltransferase esterifies an acyl-group to the sn-1 position of sn-glycerol 3-phosphate to form 1-acyl-sn-glycerol 3-phosphate (lysophosphatidic acid or LPA). The next three steps are localized to the endoplasmic reticulum membrane. The enzyme 1-acyl-sn-glycerol-3-phosphate acyltransferase converts LPA into phosphatidic acid (1,2-diacyl-sn-glycerol 3-phosphate) by esterifying an acyl-group to the sn-2 position of the glycerol backbone. Next, magnesium-dependent phosphatidate phosphatase catalyzes the conversion of phosphatidic acid into diacylglycerol. Last, the enzyme diacylglycerol O-acyltransferase synthesizes triacylglycerol from diacylglycerol and a fatty acyl-CoA.

## Reactions among these elements
1. Dihydroxyacetone phosphate + NADH => Glycerol 3-phosphate + NAD; enzyme: Glycerol-3-phosphate dehydrogenase [NAD(+)], cytoplasmic (GPD1)
2. Myristoleoyl-CoA + Glycerol 3-phosphate => Coenzyme A + LysoPA(14:1(9Z)/0:0); enzyme: Glycerol-3-phosphate acyltransferase (GNPAT)
3. LysoPA(14:1(9Z)/0:0) + Stearoyl-CoA => Coenzyme A + PA(14:1(9Z)/18:0); enzyme: 1-Acyl-sn-glycerol-3-phosphate acyltransferase (AGPAT1)
4. PA(14:1(9Z)/18:0) + Water => DG(14:1(9Z)/18:0/0:0) + Phosphate; enzyme: Phosphatidate phosphatase
5. DG(14:1(9Z)/18:0/0:0) + Palmitoleyl-CoA => TG(14:1(9Z)/18:0/16:1(9Z)) + Coenzyme A; enzyme: Diacylglycerol O-acyltransferase

## Proteins
Glycerol-3-phosphate dehydrogenase [NAD(+)], cytoplasmic (GPD1, Q5EA88)

## Metabolites
Coenzyme A; DG(14:1(9Z)/18:0/0:0); Dihydroxyacetone phosphate; Glycerol 3-phosphate; Hydrogen Ion; LysoPA(14:1(9Z)/0:0); Myristoleoyl-CoA; NAD; NADH; PA(14:1(9Z)/18:0); Palmitoleyl-CoA; Phosphate; Stearoyl-CoA; TG(14:1(9Z)/18:0/16:1(9Z)); Water

## References
PMID 16305752, PMID 16276094, PMID 11860120, PMID 19393038, PMID 11827942, PMID 12077321

Pathway: De Novo Triacylglycerol Biosynthesis TG(14:1(9Z)/18:0/16:1(9Z)) (SMP0154187)